Path2Models BMID000000140518: Riboflavin metabolism
Organism: Escherichia coli O8 (strain IAI1)
13 reactions and 18 genes.
The model assigns no subsystems; reactions are grouped by the KEGG pathway of their KEGG reaction, so a group may be only a fragment of its pathway. Arrows are two-way because the pipeline did not curate directions.

reaction | equation | compartment | EC | gene rule | PMID
ATP:FMN adenylyltransferase | H(+) + ATP + flavin mononucleotide <=> diphosphate(3-) + FAD | intracellular | 2.7.7.2 | ECIAI1_0026 or MetaCyc_GJ84_27_MONOMER | -
GTP 7,8-8,9-dihydrolase (diphosphate-forming) | 3 H2O + GTP <=> 2 H(+) + diphosphate(3-) + formate + 2,5-diamino-4-hydroxy-6-(5-phosphonatoribosylamino)pyrimidine(3-) | intracellular | 3.5.4.25 | ECIAI1_1300 or MetaCyc_GJ84_1317_MONOMER | -
2,5-Diamino-6-hydroxy-4-(5-phosphoribosylamino)-pyrimidine 2-aminohydrolase | H(+) + H2O + 2,5-diamino-4-hydroxy-6-(5-phosphonatoribosylamino)pyrimidine(3-) <=> NH4(+) + 5-amino-6-(5-phospho-D-ribosylamino)uracil | intracellular | 3.5.4.26 | ECIAI1_0414 or MetaCyc_GJ84_413_MONOMER | -
5-amino-6-(5-phosphoribitylamino)uracil:NADP+ 1'-oxidoreductase | H(+) + 5-amino-6-(5-phospho-D-ribosylamino)uracil + NADPH <=> 5-amino-6-(5-phospho-D-ribitylamino)uracil + NADP(+) | intracellular | 1.1.1.193 | ECIAI1_0414 or MetaCyc_GJ84_413_MONOMER | -
R07280 | 5-amino-6-(D-ribitylamino)uracil + phosphate <=> 5-amino-6-(5-phospho-D-ribitylamino)uracil + H2O | intracellular | 3.1.3.- | - | -
FMNH2:NADP+ oxidoreductase | 2 H(+) + flavin mononucleotide + NADPH <=> FMNH2 + NADP(+) | intracellular | 1.5.1.-, 1.5.1.29, 1.5.1.38, 1.5.1.39 | ECIAI1_0978 or ECIAI1_4037 or MetaCyc_GJ84_4061_MONOMER or MetaCyc_GJ84_988_MONOMER | -
FMNH2:NAD+ oxidoreductase | 2 H(+) + NADH(2-) + flavin mononucleotide <=> FMNH2 + NAD(+) | intracellular | 1.5.1.-, 1.5.1.29, 1.5.1.39, 1.5.1.41, 1.5.1.42 | ECIAI1_4037 or ECIAI1_0978 | -
D-ribulose 5-phosphate formate-lyase (L-3,4-dihydroxybutan-2-one 4-phosphate-forming) | H(+) + 1-deoxy-L-glycero-tetrulose 4-phosphate + formate <=> D-ribulose 5-phosphate(2-) | intracellular | 4.1.99.12 | ECIAI1_3189 or MetaCyc_GJ84_3221_MONOMER | -
riboflavin-5-phosphate phosphohydrolase (acid optimum) | H2O + flavin mononucleotide <=> riboflavin + phosphate | intracellular | 3.1.3.-, 3.1.3.2 | ECIAI1_1021 or ECIAI1_4287 | -
ATP:riboflavin 5'-phosphotransferase | H(+) + flavin mononucleotide + ADP <=> riboflavin + ATP | intracellular | 2.7.1.26 | ECIAI1_0026 or MetaCyc_GJ84_27_MONOMER | -
6,7-Dimethyl-8-(1-D-ribityl)lumazine:6,7-dimethyl-8-(1-D-ribityl)lumazine 2,3-butanediyltransferase | H(+) + riboflavin + 5-amino-6-(D-ribitylamino)uracil <=> H(+) + 2 6,7-dimethyl-8-(1-D-ribityl)lumazine | intracellular | 2.5.1.9 | ECIAI1_1714 or MetaCyc_GJ84_414_MONOMER or MetaCyc_GJ84_1732_MONOMER | -
5-amino-6-(D-ribitylamino)uracil butanedionetransferase | H(+) + 6,7-dimethyl-8-(1-D-ribityl)lumazine + 2 H2O + phosphate <=> H(+) + 1-deoxy-L-glycero-tetrulose 4-phosphate + 5-amino-6-(D-ribitylamino)uracil | intracellular | 2.5.1.78, 2.5.1.9 | ECIAI1_0415 or MetaCyc_GJ84_414_MONOMER | -
CTP:riboflavin 5'-phosphotransferase | H(+) + CDP + flavin mononucleotide <=> riboflavin + CTP(3-) | intracellular | 2.7.1.161 | ECIAI1_0026 | -